One subsystem of Pseudomonas_E_iridis_S13_bc10_testmultiplegenomes (TheMEMOLab/SalmonMicrobialGenomeAtlas_SMGA), a genome-scale metabolic model of an organism or community that the file does not name: 22 reactions and 23 genes.
The model file names no subsystems; reactions are grouped by the subsystem or pathway that their identifiers have in BiGG, VMH, KEGG or MetaCyc, so a group may be only a fragment of its pathway.

- H+ + L-Arogenate -> H2O + CO2 + L-Phenylalanine in the cytosol. L arogenate hydro lyase decarboxylating L phenylalanine forming (EC 4.2.1.51, 4.2.1.91), encoded by Pseudomonas_E_iridis_S13_bc10__testmultiplegenomes.RAST.CDS.692.
- NAD+ + L-Arogenate -> CO2 + NADH + L-Tyrosine in the cytosol. L arogenate NAD plus oxidoreductase (EC 1.3.1.43, 1.3.1.79), encoded by Pseudomonas_E_iridis_S13_bc10__testmultiplegenomes.RAST.CDS.420.
- H2O + Phosphoenolpyruvate + D-Erythrose 4-phosphate -> Phosphate + 2-Dehydro-3-deoxy-D-arabino-heptonate 7-phosphate in the cytosol. Phosphoenolpyruvate D erythrose 4 phosphate C 1 carboxyvinyltransferase phosphate hydrolysing 2 carboxy 2 oxoethyl forming (EC 2.5.1.54, 4.1.2.15), encoded by (Pseudomonas_E_iridis_S13_bc10__testmultiplegenomes.RAST.CDS.479 or Pseudomonas_E_iridis_S13_bc10__testmultiplegenomes.RAST.CDS.1288) and Pseudomonas_E_iridis_S13_bc10__testmultiplegenomes.RAST.CDS.497.
- 2-Dehydro-3-deoxy-D-arabino-heptonate 7-phosphate -> Phosphate + 3-Dehydroquinate in the cytosol. 2 Dehydro 3 deoxy D arabino heptonate 7 phosphate phosphate lyase cyclyzing (EC 4.2.3.4), encoded by Pseudomonas_E_iridis_S13_bc10__testmultiplegenomes.RAST.CDS.4066.
- 3-Dehydroquinate -> H2O + 3-Dehydroshikimate in the cytosol. 3 Dehydroquinate hydro lyase (EC 4.2.1.10), encoded by Pseudomonas_E_iridis_S13_bc10__testmultiplegenomes.RAST.CDS.5370 or Pseudomonas_E_iridis_S13_bc10__testmultiplegenomes.RAST.CDS.3826.
- NADP+ + Shikimate <-> H+ + NADPH + 3-Dehydroshikimate in the cytosol. Shikimate NADP plus 3 oxidoreductase (EC 1.1.1.25, 1.1.1.282), encoded by Pseudomonas_E_iridis_S13_bc10__testmultiplegenomes.RAST.CDS.4418 or Pseudomonas_E_iridis_S13_bc10__testmultiplegenomes.RAST.CDS.776 or Pseudomonas_E_iridis_S13_bc10__testmultiplegenomes.RAST.CDS.5369.
- Pyrroloquinoline-quinone + Shikimate <-> Reduced pyrroloquinoline-quinone + 3-Dehydroshikimate in the cytosol. Shikimate pyrroloquinoline quinone 3 oxidoreductase (EC 1.1.5.8, 1.1.99.25), encoded by Pseudomonas_E_iridis_S13_bc10__testmultiplegenomes.RAST.CDS.1683 or Pseudomonas_E_iridis_S13_bc10__testmultiplegenomes.RAST.CDS.1684.
- Pyrroloquinoline-quinone + quint -> 3-Dehydroquinate + Reduced pyrroloquinoline-quinone in the cytosol. Quinate pyrroloquinoline quinone 3 oxidoreductase (EC 1.1.5.8, 1.1.99.25), encoded by Pseudomonas_E_iridis_S13_bc10__testmultiplegenomes.RAST.CDS.1683 or Pseudomonas_E_iridis_S13_bc10__testmultiplegenomes.RAST.CDS.1684.
- ATP + Shikimate -> H+ + ADP + Shikimate 5-phosphate in the cytosol. ATP shikimate 3 phosphotransferase (EC 2.7.1.71), encoded by Pseudomonas_E_iridis_S13_bc10__testmultiplegenomes.RAST.CDS.4067.
- Phosphoenolpyruvate + Shikimate 5-phosphate <-> Phosphate + 5-O-(1-Carboxyvinyl)-3-phosphoshikimate in the cytosol. Phosphoenolpyruvate 3 phosphoshikimate 5 O 1 carboxyvinyl transferase (EC 2.5.1.19), encoded by Pseudomonas_E_iridis_S13_bc10__testmultiplegenomes.RAST.CDS.420 or Pseudomonas_E_iridis_S13_bc10__testmultiplegenomes.RAST.CDS.420.
- 5-O-(1-Carboxyvinyl)-3-phosphoshikimate -> Phosphate + Chorismate in the cytosol. 5 O 1 Carboxyvinyl 3 phosphoshikimate phosphate lyase chorismate forming (EC 4.2.3.5), encoded by Pseudomonas_E_iridis_S13_bc10__testmultiplegenomes.RAST.CDS.2715.
- Ammonium + Chorismate -> H2O + H+ + Pyruvate + Anthranilate in the cytosol. chorismate pyruvate lyase amino accepting anthranilate forming (EC 4.1.3.27), encoded by Pseudomonas_E_iridis_S13_bc10__testmultiplegenomes.RAST.CDS.5139 and Pseudomonas_E_iridis_S13_bc10__testmultiplegenomes.RAST.CDS.5142.
- 5-Phospho-alpha-D-ribose 1-diphosphate + Anthranilate -> H+ + Diphosphate + N-(5-Phospho-D-ribosyl)anthranilate in the cytosol. N 5 Phospho D ribosylanthranilate pyrophosphate phosphoribosyl transferase (EC 2.4.2.18), encoded by Pseudomonas_E_iridis_S13_bc10__testmultiplegenomes.RAST.CDS.5143.
- N-(5-Phospho-D-ribosyl)anthranilate <-> 1-(2-Carboxyphenylamino)-1-deoxy-D-ribulose 5-phosphate in the cytosol. N 5 Phospho beta D ribosylanthranilate ketol isomerase (EC 5.3.1.24), encoded by Pseudomonas_E_iridis_S13_bc10__testmultiplegenomes.RAST.CDS.2521.
- H+ + 1-(2-Carboxyphenylamino)-1-deoxy-D-ribulose 5-phosphate -> H2O + CO2 + C'-(3-Indolyl)-glycerol 3-phosphate in the cytosol. 1 2 Carboxyphenylamino 1 deoxy D ribulose 5 phosphate carboxy lyasecyclizing (EC 4.1.1.48), encoded by Pseudomonas_E_iridis_S13_bc10__testmultiplegenomes.RAST.CDS.5144.
- C'-(3-Indolyl)-glycerol 3-phosphate <-> Indole + Glyceraldehyde 3-phosphate in the cytosol. 1S 2R 1 C indol 3 ylglycerol 3 phosphate D glyceraldehyde 3 phosphate lyase (EC 4.1.2.8, 4.2.1.20), encoded by Pseudomonas_E_iridis_S13_bc10__testmultiplegenomes.RAST.CDS.4335 and Pseudomonas_E_iridis_S13_bc10__testmultiplegenomes.RAST.CDS.4336.
- L-Serine + Indole -> H2O + L-Tryptophan in the cytosol. L serine hydro lyase adding indole L tryptophan forming (EC 4.2.1.122, 4.2.1.20), encoded by Pseudomonas_E_iridis_S13_bc10__testmultiplegenomes.RAST.CDS.4336 and Pseudomonas_E_iridis_S13_bc10__testmultiplegenomes.RAST.CDS.4335.
- L-Glutamine + Chorismate -> H+ + Pyruvate + L-Glutamate + Anthranilate in the cytosol. Chorismate pyruvate lyase amino accepting (EC 4.1.3.27), encoded by Pseudomonas_E_iridis_S13_bc10__testmultiplegenomes.RAST.CDS.5142 and Pseudomonas_E_iridis_S13_bc10__testmultiplegenomes.RAST.CDS.5139.
- Chorismate -> Prephenate in the cytosol. Chorismate pyruvatemutase (EC 5.4.99.5), encoded by Pseudomonas_E_iridis_S13_bc10__testmultiplegenomes.RAST.CDS.418 or (Pseudomonas_E_iridis_S13_bc10__testmultiplegenomes.RAST.CDS.692 or Pseudomonas_E_iridis_S13_bc10__testmultiplegenomes.RAST.CDS.418).
- H+ + Prephenate -> H2O + CO2 + Phenylpyruvate in the cytosol. prephenate hydro lyase decarboxylating phenylpyruvate forming (EC 4.2.1.51, 4.2.1.91), encoded by Pseudomonas_E_iridis_S13_bc10__testmultiplegenomes.RAST.CDS.418 or (Pseudomonas_E_iridis_S13_bc10__testmultiplegenomes.RAST.CDS.692 or Pseudomonas_E_iridis_S13_bc10__testmultiplegenomes.RAST.CDS.418).
- NAD+ + Prephenate -> CO2 + NADH + 3-(4-Hydroxyphenyl)pyruvate in the cytosol. Prephenate NAD plus oxidoreductasedecarboxylating (EC 1.3.1.12), encoded by Pseudomonas_E_iridis_S13_bc10__testmultiplegenomes.RAST.CDS.420 or Pseudomonas_E_iridis_S13_bc10__testmultiplegenomes.RAST.CDS.420.
- NADP+ + Prephenate -> CO2 + NADPH + 3-(4-Hydroxyphenyl)pyruvate in the cytosol. Prephenate NADP plus oxidoreductasedecarboxylating (EC 1.3.1.13), encoded by Pseudomonas_E_iridis_S13_bc10__testmultiplegenomes.RAST.CDS.420.

Genes: Pseudomonas_E_iridis_S13_bc10__testmultiplegenomes.RAST.CDS.4336, Pseudomonas_E_iridis_S13_bc10__testmultiplegenomes.RAST.CDS.4335, Pseudomonas_E_iridis_S13_bc10__testmultiplegenomes.RAST.CDS.692, Pseudomonas_E_iridis_S13_bc10__testmultiplegenomes.RAST.CDS.420, Pseudomonas_E_iridis_S13_bc10__testmultiplegenomes.RAST.CDS.5139, Pseudomonas_E_iridis_S13_bc10__testmultiplegenomes.RAST.CDS.5142, Pseudomonas_E_iridis_S13_bc10__testmultiplegenomes.RAST.CDS.5143, Pseudomonas_E_iridis_S13_bc10__testmultiplegenomes.RAST.CDS.418, Pseudomonas_E_iridis_S13_bc10__testmultiplegenomes.RAST.CDS.2715, Pseudomonas_E_iridis_S13_bc10__testmultiplegenomes.RAST.CDS.479, Pseudomonas_E_iridis_S13_bc10__testmultiplegenomes.RAST.CDS.1288, Pseudomonas_E_iridis_S13_bc10__testmultiplegenomes.RAST.CDS.497, Pseudomonas_E_iridis_S13_bc10__testmultiplegenomes.RAST.CDS.1683, Pseudomonas_E_iridis_S13_bc10__testmultiplegenomes.RAST.CDS.1684, Pseudomonas_E_iridis_S13_bc10__testmultiplegenomes.RAST.CDS.4067, Pseudomonas_E_iridis_S13_bc10__testmultiplegenomes.RAST.CDS.4418, Pseudomonas_E_iridis_S13_bc10__testmultiplegenomes.RAST.CDS.776, Pseudomonas_E_iridis_S13_bc10__testmultiplegenomes.RAST.CDS.5369, Pseudomonas_E_iridis_S13_bc10__testmultiplegenomes.RAST.CDS.4066, Pseudomonas_E_iridis_S13_bc10__testmultiplegenomes.RAST.CDS.5370, Pseudomonas_E_iridis_S13_bc10__testmultiplegenomes.RAST.CDS.3826, Pseudomonas_E_iridis_S13_bc10__testmultiplegenomes.RAST.CDS.5144, Pseudomonas_E_iridis_S13_bc10__testmultiplegenomes.RAST.CDS.2521

Subsystem: Phenylalanine, tyrosine and tryptophan biosynthesis